Primary bile acid biosynthesis in Limosilactobacillus reuteri
Subsystem of Lactobacillus reuteri strain 114g (Tjmoutinho/Lactobacillus), a genome-scale metabolic model of Limosilactobacillus reuteri. It holds 8 reactions and 4 genes.
The model file names no subsystems; reactions are grouped by the subsystem or pathway that their identifiers have in BiGG, VMH, KEGG or MetaCyc, so a group may be only a fragment of its pathway.

- H2O + Taurochenodeoxycholate <-> Taurine + Chenodiol in the cytosol. chenodeoxycholoyltaurine amidohydrolase (EC 3.5.1.24, 3.5.1.74), encoded by 1598_._326_._peg_._1211 or 1598_._326_._peg_._436.
- H2O + Taurocholate <-> Taurine + Cholate in the cytosol. Taurocholate amidohydrolase (EC 3.5.1.24), encoded by 1598_._326_._peg_._1211 or 1598_._326_._peg_._436.
- H2O + Glycocholate <-> Glycine + Cholate in the cytosol. Glycocholate amidohydrolase (EC 3.5.1.24), encoded by 1598_._326_._peg_._1211 or 1598_._326_._peg_._436.
- H2O + Glycochenodeoxycholate <-> Glycine + Chenodiol in the cytosol. Glycochenodeoxycholate amidohydrolase (EC 3.5.1.24), encoded by 1598_._326_._peg_._1211 or 1598_._326_._peg_._436.
- Propionyl-CoA + Choloyl-CoA <-> CoA + 3alpha,7alpha,12alpha-Trihydroxy-5beta-24-oxocholestanoyl-CoA in the cytosol. 3alpha,7alpha,12alpha-trihydroxy-5beta-cholanoyl-CoA:propanoyl-CoA C-acyltransferase (EC 2.3.1.176), encoded by 1598_._326_._peg_._172.
- NAD + 3alpha,7alpha,12alpha,24-Tetrahydroxy-5beta-cholestanoyl-CoA <-> NADH + H+ + 3alpha,7alpha,12alpha-Trihydroxy-5beta-24-oxocholestanoyl-CoA in the cytosol. 3alpha,7alpha,12alpha,24-tetrahydroxy-5beta-cholestanoyl-CoA:NAD+ oxidoreductase (EC 1.1.1.35), encoded by 1598_._326_._peg_._270.
- NAD + 3alpha,7alpha,24-Trihydroxy-5beta-cholestanoyl-CoA <-> NADH + H+ + 3alpha,7alpha-Dihydroxy-5beta-24-oxocholestanoyl-CoA in the cytosol. 3alpha,7alpha,24-trihydroxy-5beta-cholestanoyl-CoA:NAD+ oxidoreductase (EC 1.1.1.35), encoded by 1598_._326_._peg_._270.
- Propionyl-CoA + Chenodeoxycholoyl-CoA <-> CoA + 3alpha,7alpha-Dihydroxy-5beta-24-oxocholestanoyl-CoA in the cytosol. Propanoyl-CoA:acetyl-CoA C-acyltransferase (EC 2.3.1.176), encoded by 1598_._326_._peg_._172.

Genes: 1598_._326_._peg_._1211, 1598_._326_._peg_._436, 1598_._326_._peg_._172, 1598_._326_._peg_._270